One subsystem of blankName (JBiaggi/GECKO), a genome-scale metabolic model of Yarrowia lipolytica CLIB122: 6 reactions and 5 genes.

- ATP + D-galactose => H+_p+1 + ADP + alpha-D-galactose 1-phosphate in the cytoplasm. galactokinase, encoded by YALI0C13090g.
- H+_p+1 + UTP + alpha-D-galactose 1-phosphate => diphosphate + UDP-D-galactose in the cytoplasm. galactose-1-phosphate uridylyltransferase, encoded by YALI0F23947g.
- UDP-D-glucose <=> UDP-D-galactose in the cytoplasm. UDPglucose 4-epimerase, encoded by YALI0E26829g.
- UDP-D-glucose + alpha-D-galactose 1-phosphate <=> UDP-D-galactose + D-glucose 1-phosphate in the cytoplasm. UDPglucose--hexose-1-phosphate uridylyltransferase, encoded by YALI0F23947g.
- H+_p+1 + UTP + D-glucose 1-phosphate <=> UDP-D-glucose + diphosphate in the cytoplasm. UTP-glucose-1-phosphate uridylyltransferase, encoded by YALI0A02310g.
- H2O + sucrose => D-glucose + D-fructose in the extracellular. sucrose hydrolyzing enxyme, encoded by YALI0E26719g.

Genes: YALI0C13090g, YALI0F23947g, YALI0E26719g, YALI0E26829g, YALI0A02310g

Subsystem: Galactose metabolism